One subsystem of Parageobacillus_toebii_MAG_02__testmultiplegenomes_RAST_fbamodel_SEED_model (TheMEMOLab/SalmonMicrobialGenomeAtlas_SMGA), a genome-scale metabolic model of Parageobacillus toebii: 5 reactions and 6 genes.
The model file names no subsystems; reactions are grouped by the subsystem or pathway that their identifiers have in BiGG, VMH, KEGG or MetaCyc, so a group may be only a fragment of its pathway.

- H2O + Glycerophosphocholine -> H+ + Glycerol-3-phosphate + Choline in the cytosol_0. sn-Glycero-3-phosphocholine glycerophosphohydrolase (EC 3.1.4.2, 3.1.4.46), encoded by Parageobacillus_toebii_MAG_02__testmultiplegenomes.RAST.CDS.1900 or Parageobacillus_toebii_MAG_02__testmultiplegenomes.RAST.CDS.565 or Parageobacillus_toebii_MAG_02__testmultiplegenomes.RAST.CDS.2772.
- NADP + Glycerol-3-phosphate <-> NADPH + H+ + Glycerone-phosphate in the cytosol_0. sn-Glycerol-3-phosphate:NADP+ 2-oxidoreductase (EC 1.1.1.94), encoded by Parageobacillus_toebii_MAG_02__testmultiplegenomes.RAST.CDS.2062 or Parageobacillus_toebii_MAG_02__testmultiplegenomes.RAST.CDS.74.
- NAD + Glycerol-3-phosphate <-> NADH + H+ + Glycerone-phosphate in the cytosol_0. sn-Glycerol-3-phosphate:NAD+ 2-oxidoreductase (EC 1.1.1.8, 1.1.1.94), encoded by Parageobacillus_toebii_MAG_02__testmultiplegenomes.RAST.CDS.2062 or Parageobacillus_toebii_MAG_02__testmultiplegenomes.RAST.CDS.74.
- FAD + H+ + Glycerol-3-phosphate <-> Glycerone-phosphate + FADH2 in the cytosol_0. sn-Glycerol-3-phosphate:(acceptor) 2-oxidoreductase (EC 1.1.5.3, 1.1.99.5), encoded by Parageobacillus_toebii_MAG_02__testmultiplegenomes.RAST.CDS.1591.
- H2O + Glycerophosphoethanolamine -> H+ + Glycerol-3-phosphate + Aminoethanol in the cytosol_0. sn-Glycero-3-phosphoethanolamine glycerophosphohydrolase (EC 3.1.4.2, 3.1.4.46), encoded by Parageobacillus_toebii_MAG_02__testmultiplegenomes.RAST.CDS.2772 or Parageobacillus_toebii_MAG_02__testmultiplegenomes.RAST.CDS.565 or Parageobacillus_toebii_MAG_02__testmultiplegenomes.RAST.CDS.1900.

Subsystem: Glycerophospholipid metabolism